PWY-8440 in an organism or community that the file does not name
Subsystem of SRR22360834_bin.7 (ParkinsonLab/Chicken_microbiome), a genome-scale metabolic model of an organism or community that the file does not name. It holds 7 reactions and 3 genes.

1. 1,2-Ethanediol:NAD+ oxidoreductase, EC 1.1.1.77
   NAD + 1,2-Ethanediol <-> H+ + NADH + Glycolaldehyde  (cytosol)
   Genes: k141_3816_4961_2403 or k141_676_2412_3560
   KEGG R01781; MetaNetX MNXR107167

2. Deoxyguanosine:orthophosphate ribosyltransferase, EC 2.4.2.2, 2.4.2.4
   Phosphate + Deoxyguanosine <-> deoxyribose-1-phosphate + Guanine  (cytosol)
   Genes: k141_51206_2888_4093
   KEGG R01969; MetaNetX MNXR103346

3. deoxyuridine:orthophosphate 2-deoxy-D-ribosyltransferase, EC 2.4.2.2, 2.4.2.4
   Phosphate + Deoxyuridine <-> Uracil + deoxyribose-1-phosphate  (cytosol)
   Genes: k141_51206_2888_4093
   KEGG R02484; MetaNetX MNXR97818

4. Deoxyinosine:orthophosphate ribosyltransferase, EC 2.4.2.2, 2.4.2.4
   Phosphate + Deoxyinosine <-> deoxyribose-1-phosphate + HYXN  (cytosol)
   Genes: k141_51206_2888_4093
   KEGG R02748; MetaNetX MNXR103348

5. Propane-1,2-diol:NAD+ oxidoreductase, EC 1.1.1.77
   NAD + 1,2-Propanediol <-> H+ + NADH + L-Lactaldehyde  (cytosol)
   Genes: k141_3816_4961_2403 or k141_676_2412_3560
   KEGG R02257; MetaNetX MNXR107413

6. (S)-Propane-1,2-diol:NAD+ oxidoreductase, EC 1.1.1.77
   NAD + (2S)-propane-1,2-diol <-> H+ + NADH + L-Lactaldehyde  (cytosol)
   Genes: k141_3816_4961_2403 or k141_676_2412_3560

7. (R)-Propane-1,2-diol:NAD+ oxidoreductase, EC 1.1.1.77
   NAD + (R)-1,2-Propanediol <-> H+ + NADH + D-Lactaldehyde  (cytosol)
   Genes: k141_3816_4961_2403 or k141_676_2412_3560
   KEGG R03080; MetaNetX MNXR95713

Genes: k141_3816_4961_2403, k141_676_2412_3560, k141_51206_2888_4093